Pentose and glucuronate interconversions in Aggregatibacter actinomycetemcomitans serotype C (strain D11S-1)
Subsystem of Path2Models BMID000000141906, a genome-scale metabolic model of Aggregatibacter actinomycetemcomitans serotype C (strain D11S-1). It holds 11 reactions and 16 genes.
The model assigns no subsystems; reactions are grouped by the KEGG pathway of their KEGG reaction, so a group may be only a fragment of its pathway. Arrows are two-way because the pipeline did not curate directions.

- D-xylulose 5-phosphate(2-) <=> D-ribulose 5-phosphate(2-) in the intracellular. D-Ribulose-5-phosphate 3-epimerase (EC 5.1.3.1), encoded by D11S_0368 or MetaCyc_GJBF_367_MONOMER.
- H(+) + 3-dehydro-L-gulonate 6-phosphate + ADP <=> ATP + 3-dehydro-L-gulonate in the intracellular. ATP:3-dehydro-L-gulonate 6-phosphotransferase (EC 2.7.1.53), encoded by D11S_0711.
- D-xylulose 5-phosphate(2-) <=> L-ribulose 5-phosphate(2-) in the intracellular. L-ribulose-5-phosphate 4-epimerase (EC 5.1.3.4), encoded by D11S_1052 or MetaCyc_GJBF_1051_MONOMER.
- L-xylulose 5-phosphate(2-) <=> L-ribulose 5-phosphate(2-) in the intracellular. L-ribulose-5-phosphate 3-epimerase (EC 5.-.-.-, 5.1.3.1, 5.1.3.22), encoded by D11S_1051 or MetaCyc_GJBF_1050_MONOMER.
- H(+) + D-xylulose 5-phosphate(2-) + ADP <=> ATP + D-Xylulose in the intracellular. ATP:D-xylulose 5-phosphotransferase (EC 2.7.1.17), encoded by D11S_0347.
- D-xylose <=> D-Xylulose in the intracellular. D-xylose aldose-ketose-isomerase (EC 5.3.1.5), encoded by D11S_0346.
- H(+) + diphosphate(3-) + UDP-D-glucose(2-) <=> H(+) + UTP (3-) + alpha-D-glucose 1-phosphate(2-) in the intracellular. UTP:alpha-D-glucose-1-phosphate uridylyltransferase (EC 2.7.7.9), encoded by D11S_0652 or MetaCyc_GJBF_652_MONOMER.
- H2O + UDP-D-glucose(2-) + 2 NAD(+) <=> 3 H(+) + 2 NADH(2-) + UDP-alpha-D-glucuronate(3-) in the intracellular. UDP-glucose:NAD+ 6-oxidoreductase (EC 1.1.1.22), encoded by D11S_2063.
- H2O + 2-dehydro-3-deoxy-D-gluconate <=> D-mannonate in the intracellular. D-mannonate hydro-lyase (EC 4.2.1.8), encoded by D11S_1516 or MetaCyc_GJBF_1514_MONOMER.
- H(+) + 3-dehydro-L-gulonate 6-phosphate <=> L-xylulose 5-phosphate(2-) + CO(2) in the intracellular. 3-dehydro-L-gulonate-6-phosphate carboxy-lyase (EC 4.1.1.85), encoded by D11S_1046 or MetaCyc_GJBF_1045_MONOMER.
- H(+) + L-xylulose 5-phosphate(2-) + ADP <=> ATP + L-Xylulose in the intracellular. ATP:L-xylulose 5-phosphotransferase (EC 2.7.1.53), encoded by D11S_0711.